# Taurine and hypotaurine metabolism - Vibrio coralliilyticus OCN014
KEGG pathway vct00430
Organism: Vibrio coralliilyticus OCN014 (Prokaryotes > Bacteria > other Gammaproteobacteria > Vibrio)
Genes are placed on KEGG's reference pathway by orthology. The organism may not use every step.
Only part of this genome's gene assignments is listed here.
Class: Metabolism > Metabolism of other amino acids

## Phosphate acetyltransferase-acetate kinase pathway, acetyl-CoA => acetate (module M00579, complete in this genome)
(1) Acetyl-CoA <=> Acetyl phosphate. Acetyl-CoA + Orthophosphate <=> CoA + Acetyl phosphate (R00230, EC 2.3.1.8). Catalysed by phosphate acetyltransferase: JV59_34220; phosphate acetyltransferase: JV59_33965.
(2) Acetyl phosphate <=> Acetate. ATP + Acetate <=> ADP + Acetyl phosphate (R00315, EC 2.7.2.1). Catalysed by acetate kinase: JV59_18195, JV59_33960.

## Further reactions
Sulfoacetaldehyde => Acetyl phosphate + Sulfite. Sulfoacetaldehyde + Orthophosphate <=> Acetyl phosphate + Sulfite (R05651, EC 2.3.3.15). Catalysed by sulfoacetaldehyde acetyltransferase: JV59_34200.
L-Glutamate => 2-Oxoglutarate. L-Glutamate + NAD+ + H2O <=> 2-Oxoglutarate + Ammonia + NADH + H+ (R00243, EC 1.4.1.2). Catalysed by glutamate dehydrogenase: JV59_31670.
Taurine => Sulfoacetaldehyde. Taurine + H2O + 2 Ferricytochrome c <=> Sulfoacetaldehyde + Ammonia + 2 Ferrocytochrome c + 2 H+ (R01685, EC 1.4.2.-). Catalysed by taurine dehydrogenase small subunit: JV59_34185; taurine dehydrogenase large subunit: JV59_34180.

## Modules complete in this genome
Phosphate acetyltransferase-acetate kinase pathway, acetyl-CoA => acetate (M00579)
